ATLASmodel_new (apachecolab/GEM-Generation-Pipeline): Carbon fixation pathways in prokaryotes
Organism: an organism or community that the file does not name
7 reactions.
The model file names no subsystems; reactions are grouped by the subsystem or pathway that their identifiers have in BiGG, VMH, KEGG or MetaCyc, so a group may be only a fragment of its pathway.

reaction | equation | compartment | EC | gene rule | PMID
R6140 | NADH|DPNH|Reducednicotinamide adenine dinucleotide| + H+ + Fumarate <=> NAD+|NAD|Nicotinamideadenine dinucleotide|DPN|Diphosphopyridinenucleotide|Nadide| + Succinate | several | - | - | -
R117987 | Succinyl-CoA + (S)-Malate <=> Succinate + L-Malyl-CoA | several | - | - | -
R6651 | NADPH + H+ + Propenoyl-CoA <=> NADP+|NADP|Nicotinamideadenine dinucleotide phosphate|beta-Nicotinamideadenine dinucleotide phosphate|TPN|Triphosphopyridinenucleotide| + Propanoyl-CoA | several | - | - | -
R131936 | (3S)-Citryl-CoA <=> Acetyl-CoA|Acetylcoenzyme A| + Oxaloacetate | several | - | - | -
R132201 | H2O + 3-Methylfumaryl-CoA <=> Citramalyl-CoA | several | - | - | -
R133813 | ATP + CoA|CoenzymeA|CoA-SH| + 4-Hydroxybutanoic acid <=> Diphosphate + AMP + 4-Hydroxybutyryl-CoA | several | - | - | -
R133814 | ATP + CoA|CoenzymeA|CoA-SH| + 3-Hydroxypropanoate <=> Diphosphate + AMP + 3-Hydroxypropionyl-CoA | several | - | - | -